AGORA2 Escherichia coli p0305293 3: Alanine and aspartate metabolism
Organism: Escherichia coli p0305293 3
10 reactions and 13 genes.

reaction | equation | compartment | EC | gene rule | PMID
ALAR: Alanine Racemase | L-alanine <=> D-alanine | cytosol | 5.1.1.1 | 1116091.3.1659.peg or 1116091.3.4725.peg | -
ALAALA: D-alanine--D-alanine ligase (EC 6.3.2.4) | 2 D-alanine + ATP => ADP + D-Alanyl-D-alanine + H+ + phosphate | cytosol | 6.3.2.4 | - | -
DAAD: D-Amino acid dehydrogenase | D-alanine + FAD + H2O => FADH2 + Ammonium + Pyruvate | cytosol | 1.4.99.1 | ECP03052933_RS08410 | -
ARGSL: Argininosuccinate Lyase | N(omega)-(L-Arginino)succinate <=> L-arginine + Fumarate | cytosol | 4.3.2.1 | 1116091.3.1619_25.peg or 1116091.3.4634_26.peg | -
ARGSS: Argininosuccinate Synthase | L-aspartate + ATP + L-citrulline => AMP + N(omega)-(L-Arginino)succinate + H+ + Diphosphate | cytosol | 6.3.4.5 | 1116091.3.3875_23.peg | -
ASNS1: Asparagine Synthase (Glutamine-Hydrolysing) | L-aspartate + ATP + L-glutamine + H2O => AMP + L-asparagine + L-glutamate + H+ + Diphosphate | cytosol | 6.3.5.4 | 1116091.3.1044_11.peg | -
r0127: L-Asparagine Amidohydrolase / Cyanoamino Acid Metabolism / Nitrogen Metabolism Ec:3.5.1.1 Ec:3.5.1.38 | L-asparagine + H2O => L-aspartate + Ammonium | cytosol | 3.5.1.38 | 1116091.3.2317_16.peg or 1116091.3.3553_15.peg | -
ASNS2: asparagine synthetase | L-aspartate + ATP + Ammonium => AMP + L-asparagine + H+ + Diphosphate | cytosol | 6.3.1.1 | 1116091.3.4404.peg | -
ASPT: L-aspartase | L-aspartate => Fumarate + Ammonium | cytosol | 4.3.1.1 | ECP03052933_RS24325 | -
ASPTA: Aspartate Transaminase | 2-Oxoglutarate + L-aspartate <=> L-glutamate + Oxaloacetate | cytosol | 2.6.1.1 | 1116091.3.1377.peg or 1116091.3.4899.peg | -

Genes: 1116091.3.1659.peg, 1116091.3.4725.peg, 1116091.3.1619_25.peg, 1116091.3.4634_26.peg, 1116091.3.3875_23.peg, 1116091.3.1044_11.peg, 1116091.3.4404.peg, ECP03052933_RS24325, 1116091.3.1377.peg, 1116091.3.4899.peg, ECP03052933_RS08410, 1116091.3.2317_16.peg, 1116091.3.3553_15.peg